Nucleotide Metabolism in an organism or community that the file does not name
Subsystem of SRR9222180.asm1 (Gibbons-Lab/2021_microbiome_course_data), a genome-scale metabolic model of an organism or community that the file does not name. It holds 10 reactions and 8 genes.
The model file names no subsystems; reactions are grouped by the subsystem or pathway that their identifiers have in BiGG, VMH, KEGG or MetaCyc, so a group may be only a fragment of its pathway.

- AMP + Inorganic triphosphate ⇌ ADP + Diphosphate in the cytosol. Adenylate kinase (Inorganic triphosphate) (EC 2.7.4.3), encoded by k141_536_9.
- AMP + Inorganic triphosphate ⇌ ADP + Diphosphate in the cytosol. Adenylate kinase (Inorganic triphosphate), encoded by k141_536_9.
- 5-amino-1-(5-phospho-D-ribosyl)imidazole + ATP + Bicarbonate → 5-amino-1-(5-phospho-D-ribosyl)imidazole-4-carboxylate + ADP + H+ + Phosphate in the cytosol. NCAIR synthetase and NCAIR mutase, encoded by k141_479_30 and k141_479_31.
- ATP + Ammonium + UTP → ADP + CTP + 2 H+ + Phosphate in the cytosol. CTP synthase  NH3 (EC 6.3.4.2), encoded by k141_384_28.
- (S)-Dihydroorotate + Nicotinamide adenine dinucleotide → H+ + Nicotinamide adenine dinucleotide - reduced + Orotate in the cytosol. Dihydoorotic acid dehydrogenase NAD, encoded by k141_423_19.
- ATP + Deoxyuridine → ADP + DUMP + H+ in the cytosol. Deoxyuridine kinase (ATP:Deoxyuridine), no gene assigned.
- ATP + L-Glutamate + TRNA (Glu) → AMP + L-Glutamyl-tRNA(Glu) + Diphosphate in the cytosol. Glutamyl-tRNA synthetase, encoded by k141_400_3.
- 5-Methylcytosine + H2O + H+ → Ammonium + Thymine in the cytosol. 5-Methylcytosine aminohydrolase (EC 3.5.4.1), encoded by k141_929_31.
- Deoxyguanosine + Phosphate ⇌ 2-Deoxy-D-ribose 1-phosphate + Guanine in the cytosol. Purine-nucleoside phosphorylase (Deoxyguanosine), no gene assigned.
- Cytidine + ITP → CMP + IDP + H+ in the cytosol. ITP cytidine 5'-phosphotransferase, encoded by k141_400_34.